Sulfur cycle - Anopheles arabiensis
KEGG pathway aara01320
Organism: Anopheles arabiensis (Eukaryotes > Animals > Insects > Diptera)
The steps and any description are KEGG's general ones. This genome's genes are matched to them by orthology.
Class: Pathway map

[Reactions]
Sulfate => Adenylyl sulfate. ATP + Sulfate <=> Diphosphate + Adenylyl sulfate (R00529, EC 2.7.7.4). Catalysed by 3'-phosphoadenosine 5'-phosphosulfate synthase: Papss (120897474).
Adenylyl sulfate => 3'-Phosphoadenylyl sulfate. ATP + Adenylyl sulfate <=> ADP + 3'-Phosphoadenylyl sulfate (R00509, EC 2.7.1.25). Catalysed by 3'-phosphoadenosine 5'-phosphosulfate synthase: Papss.
